Model Exported from COBRA Toolbox (ashi198/GSMM_internship): Methionine and cysteine metabolism
Organism: an organism or community that the file does not name
27 reactions and 29 genes.

1. Methyltransferase
   5 Methyltetrahydropteroyltri L glutamate + S-Adenosyl-L-homocysteine + H+ ⇌ S-Adenosyl-L-methionine + Tetrahydropteroyltri L glutamate  (cytoplasm)
   Genes: fig|6666666.1014822.peg.2794 or fig|6666666.1014822.peg.1199

2. S-adenosyl-L-methionine:S-adenosyl-L-methionine 3-amino-3-carboxypropyltransferase
   3 S-Adenosyl-L-methionine ⇌ 3 5-Methylthioadenosine + 4 H+ + Nicotianamine  (cytoplasm)
   Genes: fig|6666666.1014822.peg.2415

3. Adenosylhomocysteinase
   S-Adenosyl-L-homocysteine + H2O ⇌ Adenosine + L-homocysteine  (cytoplasm)
   Genes: fig|6666666.1014822.peg.4847 or fig|6666666.1014822.peg.1165 or fig|6666666.1014822.peg.3959 or fig|6666666.1014822.peg.4653

4. O-Acetyl-L-homoserine acetate-lyase
   O-Acetyl-L-homoserine + Reduced thioredoxin + thiosulfate(2-) ⇌ Acetate + H+ + L-homocysteine + Sulfite + Oxidized thioredoxin  (cytoplasm)
   Genes: fig|6666666.1014822.peg.1614 or fig|6666666.1014822.peg.382

5. cysteine synthase (Thiosulfate)
   O-Acetyl-L-serine + Reduced thioredoxin + thiosulfate(2-) ⇌ Acetate + L-cysteine + H+ + Sulfite + Oxidized thioredoxin  (cytoplasm)
   Genes: fig|6666666.1014822.peg.2415

6. Cysteine Desulfhydrase, EC 4.4.1.1, 4.4.1.28, 4.4.1.8
   L-cysteine + H2O → Hydrogen sulfide + Ammonium + Pyruvate  (cytoplasm)
   Genes: fig|6666666.1014822.peg.4627

7. O-acetylhomoserine (thiol)-lyase, EC 2.5.1.49
   O-Acetyl-L-homoserine + Hydrogen sulfide → Acetate + H+ + L-homocysteine  (cytoplasm)
   Genes: fig|6666666.1014822.peg.1614 or fig|6666666.1014822.peg.382

8. Cystathionine Beta-Synthase, EC 4.2.1.22
   L-homocysteine + L-serine → L-cystathionine + H2O  (cytoplasm)
   Genes: fig|6666666.1014822.peg.3402 or fig|6666666.1014822.peg.3402

9. cystathionine b-lyase, EC 4.4.1.8
   L-cystathionine + H2O → L-homocysteine + Ammonium + Pyruvate  (cytoplasm)
   Genes: fig|6666666.1014822.peg.4627

10. 5-MethyltetrahydrofolateL-homocysteine S-methyltransferase
   5-Methyltetrahydrofolate + L-homocysteine ⇌ H+ + L-methionine + 5,6,7,8-Tetrahydrofolate  (cytoplasm)
   Genes: fig|6666666.1014822.peg.1694

11. Methionine Adenosyltransferase, EC 2.5.1.6
   ATP + H2O + L-methionine → S-Adenosyl-L-methionine + phosphate + Diphosphate  (cytoplasm)
   Genes: fig|6666666.1014822.peg.2058

12. 5 methyltetrahydropteroyltriglutamate homocysteine S methyltransferase
   5 Methyltetrahydropteroyltri L glutamate + L-homocysteine → L-methionine + Tetrahydropteroyltri L glutamate  (cytoplasm)
   Genes: fig|6666666.1014822.peg.2794 or fig|6666666.1014822.peg.1199

13. 3-sulfolactate bisulfite-lyase
   3-Sulfolactate ⇌ H+ + Pyruvate + Sulfite  (cytoplasm)
   Genes: fig|6666666.1014822.peg.4469 or fig|6666666.1014822.peg.2563 or fig|6666666.1014822.peg.4513

14. 3-Mercaptopyruvate:Cyanide Sulfurtransferase
   3-mercaptopyruvate + Sulfite → Pyruvate + thiosulfate(2-)  (cytoplasm)
   Genes: fig|6666666.1014822.peg.4571

15. O-succinylhomoserine lyase reversible
   L-cysteine + O-Succinyl-L-homoserine ⇌ L-cystathionine + H+ + Succinate  (cytoplasm)
   Genes: fig|6666666.1014822.peg.82

16. cysteine synthase, EC 2.5.1.47, 2.5.1.65
   O-Acetyl-L-serine + Hydrogen sulfide → Acetate + L-cysteine + H+  (cytoplasm)
   Genes: fig|6666666.1014822.peg.2415

17. O-Acetyl-L-homoserine succinate-lyase (adding cysteine), EC 2.5.1.48
   O-Acetyl-L-homoserine + L-cysteine → Acetate + L-cystathionine + H+  (cytoplasm)
   Genes: fig|6666666.1014822.peg.82

18. O-succinylhomoserine lyase (H2S), irreversible, EC 2.5.1.-, 2.5.1.48
   Hydrogen sulfide + O-Succinyl-L-homoserine → H+ + L-homocysteine + Succinate  (cytoplasm)
   Genes: fig|6666666.1014822.peg.382 or fig|6666666.1014822.peg.1614

19. S-adenosylhomocysteine nucleosidase reversible, EC 3.2.2.9
   S-Adenosyl-L-homocysteine + H2O ⇌ Adenine + S-Ribosyl-L-homocysteine  (cytoplasm)
   Genes: (fig|6666666.1014822.peg.1543 and fig) or 6666666.1014822.peg.1543

20. S-ribosylhomocysteine cleavage enzyme, EC 4.4.1.21
   S-Ribosyl-L-homocysteine → 4,5-dihydroxy-2,3-pentanedione + L-homocysteine  (cytoplasm)
   Genes: fig|6666666.1014822.peg.2125

21. homoserine O-succinyltransferase, EC 2.3.1.46
   L-homoserine + Succinyl-CoA → CoA + O-Succinyl-L-homoserine  (cytoplasm)
   Genes: fig|6666666.1014822.peg.500

22. O-succinylhomoserine lyase (elimination)
   H2O + O-Succinyl-L-homoserine → 2-Oxobutanoate + H+ + Ammonium + Succinate  (cytoplasm)
   Genes: fig|6666666.1014822.peg.82

23. 3-Mercaptolactate:NAD+ Oxidoreductase
   3-Mercaptolactate + NAD+ ⇌ H+ + 3-mercaptopyruvate + NADH  (cytoplasm)
   Genes: fig|6666666.1014822.peg.3746

24. 3-Mercaptopyruvate Sulfurtransferase, EC 2.8.1.2
   hydrogen cyanide + 3-mercaptopyruvate → H+ + Pyruvate + thiocyanate  (cytoplasm)
   Genes: fig|6666666.1014822.peg.4571

25. RE3009C
   Phosphoadenosine phosphosulfate + Reduced thioredoxin → 2 H+ + adenosine 3,5-bismonophosphate(4-) + Sulfite + Oxidized thioredoxin  (cytoplasm)
   Genes: (unknown gene and fig) or 6666666.1014822.peg.4740

26. Serine acetyltransferase (EC 2.3.1.30)
   Acetyl-CoA + L-serine → O-Acetyl-L-serine + CoA  (cytoplasm)
   Genes: fig|6666666.1014822.peg.1111

27. L-Serine Ammonia-Lyase Ec:4.3.1.17
   L-serine → Ammonium + Pyruvate  (cytoplasm)
   Genes: (fig|6666666.1014822.peg.312 or fig|6666666.1014822.peg.4965 or fig|6666666.1014822.peg.4463) and (fig|6666666.1014822.peg.4463 or fig|6666666.1014822.peg.4965 or fig|6666666.1014822.peg.312)